D-Alanine metabolism in Mycobacterium colombiense CECT 3035
Subsystem of 1041522.3 (emmamglass/ProbioticsAndWomensHealth), a genome-scale metabolic model of Mycobacterium colombiense CECT 3035. It holds 3 reactions and 5 genes.
The model file names no subsystems; reactions are grouped by the subsystem or pathway that their identifiers have in BiGG, VMH, KEGG or MetaCyc, so a group may be only a fragment of its pathway.
Gene identifiers with a prefix, such as rrs:RoseRS_2559, appear to be sequence matches in KEGG and can belong to other species.

1. ALAR (rxn38030_c), EC 5.1.1.1
   L-Alanine <-> D-Alanine  (cytosol)
   Genes: rrs:RoseRS_2559 or cbq:AL705_02610 or mav:MAV_4372

2. D-Alanine:poly(ribitol phosphate) ligase (AMP-forming) (rxn06227_c), EC 6.1.1.13
   D-Alanine + (Ribitol phosphate)n + ATP <-> O-D-Alanyl-poly(ribitol phosphate) + PPi + AMP + H+  (cytosol)
   Genes: mxe:MYXE_01120

3. ALAALAr (rxn38070_c), EC 6.3.2.4
   ATP + 2 D-Alanine -> ADP + Phosphate + H+ + Ala-Ala  (cytosol)
   Genes: mit:OCO_36500

Genes: mxe:MYXE_01120, rrs:RoseRS_2559, cbq:AL705_02610, mav:MAV_4372, mit:OCO_36500